(-)-dehydrodiconiferyl alcohol degradation in an organism or community that the file does not name
Subsystem of B_producta (DriesClose/Validation-PaRMMoSaHN), a genome-scale metabolic model of an organism or community that the file does not name. It holds 5 reactions and 2 genes.

1. Benzaldehyde:NAD+ oxidoreductase, EC 1.2.1.29
   H2O + NAD + Benzaldehyde ⇌ 2 H+ + NADH + Benzoate  (cytosol)
   Genes: OCPOBL_13455

2. Gentisate aldehyde:NAD+ oxidoreductase, EC 1.2.1.29
   H2O + NAD + Gentisate aldehyde ⇌ 2 H+ + NADH + Gentisate  (cytosol)
   Genes: OCPOBL_13455

3. 4-Hydroxyphenylacetaldehyde:NAD+ oxidoreductase, EC 1.2.1.29
   H2O + NAD + 4-Hydroxyphenylacetaldehyde ⇌ 2 H+ + NADH + 4-Hydroxyphenylacetate  (cytosol)
   Genes: OCPOBL_13455

4. 3,4-Dihydroxyphenylacetaldehyde:NAD+ oxidoreductase, EC 1.2.1.3, 1.1.1.70
   H2O + NAD + Protocatechuatealdehyde ⇌ 2 H+ + NADH + Homoprotocatechuate  (cytosol)
   Genes: OCPOBL_10960 or OCPOBL_13455

5. p-cumic aldehyde:NAD+ oxidoreductase, EC 1.2.1.29
   H2O + NAD + Cuminaldehyde ⇌ 2 H+ + NADH + p-Cumate  (cytosol)
   Genes: OCPOBL_13455